One subsystem of iCHO3K_cho_generic_unblocked (LewisLabUCSD/iCHO3K), a genome-scale metabolic model of an organism or community that the file does not name: 213 reactions and 67 genes (part 2 of 2).
The model file names no subsystems; reactions are grouped by the subsystem or pathway that their identifiers have in BiGG, VMH, KEGG or MetaCyc, so a group may be only a fragment of its pathway.

- trans,cis,cis-2,13,16-docasatrienoyl coenzyme a + proton + nicotinamide adenine dinucleotide phosphate - reduced → 13z,16z-docosadienoyl coenzyme a + nicotinamide adenine dinucleotide phosphate in the cytosol. Very-Long-Chain Enoyl Coenzyme A Reductase, encoded by 100761652 or 100767329.
- 13z,16z-docosadienoic acid + atp c10h12n5o13p3 + coenzyme a ⇌ 13z,16z-docosadienoyl coenzyme a + amp c10h12n5o7p + diphosphate in the cytosol. Long-Chain-Fatty-Acid Coenzyme A Ligase, encoded by 100760496 or 100754767 or 100752583 or 100773126 or 100754190 or 100751492 or 100762894 or 100773264.
- 10z,13z,16z-docosatriynoic acid + atp c10h12n5o13p3 + coenzyme a ⇌ cis,cis,cis-10,13,16-docosatrienoyl-coa + amp c10h12n5o7p + diphosphate in the cytosol. Long-Chain-Fatty-Acid Coenzyme A Ligase, encoded by 100760496 or 100754767 or 100752583 or 100773126 or 100754190 or 100751492 or 100762894 or 100773264.
- proton + heptadecanoyl coa + malonyl coa c24h33n7o19p3s → 3-oxononadecanoyl coenzyme a + co2 + coenzyme a in the cytosol. Very-Long-Chain 3-Oxoacyl Coenzyme A Synthase, encoded by 100753555 or 100767465 or 100774858 or 100774317 or 100754940 or 100763438 or 100764278.
- 3-oxononadecanoyl coenzyme a + proton + nicotinamide adenine dinucleotide phosphate - reduced → 3-hydroxynonadecanoyl coenzyme a + nicotinamide adenine dinucleotide phosphate in the cytosol. Very-Long-Chain 3-Oxoacyl Coenzyme A Reductase, encoded by 100751291.
- 3-hydroxynonadecanoyl coenzyme a → (2e)-nonadecenoyl coenzyme a + h2o in the cytosol. Very-Long-Chain (3R)-3-Hydroxyacyl Coenzyme A Dehydratase, encoded by 100752449 or 100750940 or 100772448 or 100774830 or 100765668.
- (2e)-nonadecenoyl coenzyme a + proton + nicotinamide adenine dinucleotide phosphate - reduced → nonadecanoyl coenzyme a + nicotinamide adenine dinucleotide phosphate in the cytosol. Very-Long-Chain Enoyl Coenzyme A Reductase, encoded by 100761652 or 100767329.
- proton + linoleic coenzyme a + nicotinamide adenine dinucleotide phosphate - reduced + o2 → 2 h2o + gamma-linolenoyl-coa + nicotinamide adenine dinucleotide phosphate in the cytosol. Linoleoyl Coenzyme A, Ferrocytochrome B5:Oxygen Oxidoreductase (6, 7 Cis-Dehydrogenating), encoded by 100757464 or 107977238 or 100757171.
- dihomo-gamma-linolenyl coenzyme a + proton + nicotinamide adenine dinucleotide phosphate - reduced + o2 → c20:4-coa + 2 h2o + nicotinamide adenine dinucleotide phosphate in the cytosol. HMR 2380, encoded by 100757464 or 107977238 or 100757171.
- adrenyl coenzyme a + proton + malonyl coa c24h33n7o19p3s → 3-oxo-tetracosa-9,12,15,18-all-cis-tetraenoyl-coa + co2 + coenzyme a in the cytosol. Very-Long-Chain 3-Oxoacyl Coenzyme A Synthase, encoded by 100753555 or 100767465 or 100774858 or 100774317 or 100754940 or 100763438 or 100764278.
- proton + (9Z,12Z,15Z-Octadecatrienoyl) coenzyme A + nicotinamide adenine dinucleotide phosphate - reduced + o2 → 2 h2o + nicotinamide adenine dinucleotide phosphate + stearidonyl coenzyme a in the cytosol. HMR 2472, encoded by 100757464 or 107977238 or 100757171.
- eicosatetranoyl coenzyme a + proton + nicotinamide adenine dinucleotide phosphate - reduced + o2 → 2 h2o + nicotinamide adenine dinucleotide phosphate + timnodonyl coenzyme a in the cytosol. HMR 2484, encoded by 100757464 or 107977238 or 100757171.
- proton + (9Z,12Z,15Z-Octadecatrienoyl) coenzyme A + malonyl coa c24h33n7o19p3s → 3-oxoeicosa-cis,cis,cis-11,14,17-trienoyl coenzyme a + co2 + coenzyme a in the cytosol. Very-Long-Chain 3-Oxoacyl Coenzyme A Synthase, encoded by 100753555 or 100767465 or 100774858 or 100774317 or 100754940 or 100763438 or 100764278.
- 3-oxoeicosa-cis,cis,cis-11,14,17-trienoyl coenzyme a + proton + nicotinamide adenine dinucleotide phosphate - reduced → (3s)-hydroxy-eicosa-cis,cis,cis-11,14,17-trienoyl coenzyme a + nicotinamide adenine dinucleotide phosphate in the cytosol. Very-Long-Chain 3-Oxoacyl Coenzyme A Reductase, encoded by 100751291.
- (3s)-hydroxy-eicosa-cis,cis,cis-11,14,17-trienoyl coenzyme a → trans,cis,cis,cis-2,11,14,17-eicosatetraenoyl coenzyme a + h2o in the cytosol. Very-Long-Chain (3R)-3-Hydroxyacyl Coenzyme A Dehydratase, encoded by 100752449 or 100750940 or 100772448 or 100774830 or 100765668.
- trans,cis,cis,cis-2,11,14,17-eicosatetraenoyl coenzyme a + proton + nicotinamide adenine dinucleotide phosphate - reduced → 11z,14z,17z-eicosatrienoyl coenzyme a + nicotinamide adenine dinucleotide phosphate in the cytosol. Very-Long-Chain Enoyl Coenzyme A Reductase, encoded by 100761652 or 100767329.
- proton + nicotinamide adenine dinucleotide phosphate - reduced + 2 o2 + 5,8,11,14,17-eicosapentenoic acid → pgh3 + h2o + nicotinamide adenine dinucleotide phosphate in the cytosol. Prostaglandin-Endoperoxide Synthase, encoded by 100751220 or 100770867 or 100770447.
- atp c10h12n5o13p3 + coenzyme a + dodecanoic acid ⇌ amp c10h12n5o7p + lauroyl coenzyme a + diphosphate in the endoplasmic reticulum. Long-Chain-Fatty-Acid Coenzyme A Ligase, encoded by 100760496 or 100754767 or 100752583 or 100773126 or 100754190 or 100751492 or 100762894 or 100773264.
- tridecanoic acid + atp c10h12n5o13p3 + coenzyme a ⇌ tridecanoyl coenzyme a + amp c10h12n5o7p + diphosphate in the endoplasmic reticulum. Long-Chain-Fatty-Acid Coenzyme A Ligase, encoded by 100760496 or 100754767 or 100752583 or 100773126 or 100754190 or 100751492 or 100762894 or 100773264.
- atp c10h12n5o13p3 + coenzyme a + tetradecanoic acid ⇌ amp c10h12n5o7p + diphosphate + myristoyl coenzyme a in the endoplasmic reticulum. Long-Chain-Fatty-Acid Coenzyme A Ligase, encoded by 100760496 or 100754767 or 100752583 or 100773126 or 100754190 or 100751492 or 100762894 or 100773264.
- 5z-tetradecenoic acid + atp c10h12n5o13p3 + coenzyme a ⇌ (5Z)-tetradecenoyl-CoA(4-) + amp c10h12n5o7p + diphosphate in the endoplasmic reticulum. Long-Chain-Fatty-Acid Coenzyme A Ligase, encoded by 100760496 or 100754767 or 100752583 or 100773126 or 100754190 or 100751492 or 100762894 or 100773264.
- atp c10h12n5o13p3 + coenzyme a + 9e-tetradecenoic acid (n-c14:1) ⇌ 9e-tetradecenoyl coenzyme a + amp c10h12n5o7p + diphosphate in the endoplasmic reticulum. Long-Chain-Fatty-Acid Coenzyme A Ligase, encoded by 100760496 or 100754767 or 100752583 or 100773126 or 100754190 or 100751492 or 100762894 or 100773264.
- 7z-tetradecenoic acid + atp c10h12n5o13p3 + coenzyme a ⇌ cis-7-tetradecenoyl-CoA + amp c10h12n5o7p + diphosphate in the endoplasmic reticulum. Long-Chain-Fatty-Acid Coenzyme A Ligase, encoded by 100760496 or 100754767 or 100752583 or 100773126 or 100754190 or 100751492 or 100762894 or 100773264.
- atp c10h12n5o13p3 + coenzyme a + pentadecanoic acid ⇌ amp c10h12n5o7p + diphosphate + pentadecanoyl coenzyme a in the endoplasmic reticulum. Long-Chain-Fatty-Acid Coenzyme A Ligase, encoded by 100760496 or 100754767 or 100752583 or 100773126 or 100754190 or 100751492 or 100762894 or 100773264.
- 7z-hexadecenoic acid + atp c10h12n5o13p3 + coenzyme a ⇌ 7z-hexadecenoyl coenzyme a + amp c10h12n5o7p + diphosphate in the endoplasmic reticulum. Long-Chain-Fatty-Acid Coenzyme A Ligase, encoded by 100760496 or 100754767 or 100752583 or 100773126 or 100754190 or 100751492 or 100762894 or 100773264.
- atp c10h12n5o13p3 + coenzyme a + margaric acid ⇌ amp c10h12n5o7p + heptadecanoyl coenzyme a + diphosphate in the endoplasmic reticulum. Long-Chain-Fatty-Acid Coenzyme A Ligase, encoded by 100760496 or 100754767 or 100752583 or 100773126 or 100754190 or 100751492 or 100762894 or 100773264.
- 10z-heptadecenoic acid + atp c10h12n5o13p3 + coenzyme a ⇌ 10z-heptadecenoyl coenzyme a + amp c10h12n5o7p + diphosphate in the endoplasmic reticulum. Long-Chain-Fatty-Acid Coenzyme A Ligase, encoded by 100760496 or 100754767 or 100752583 or 100773126 or 100754190 or 100751492 or 100762894 or 100773264.
- 9z-heptadecenoic acid + atp c10h12n5o13p3 + coenzyme a ⇌ 9z-heptadecenoyl coenzyme a + amp c10h12n5o7p + diphosphate in the endoplasmic reticulum. Long-Chain-Fatty-Acid Coenzyme A Ligase, encoded by 100760496 or 100754767 or 100752583 or 100773126 or 100754190 or 100751492 or 100762894 or 100773264.
- atp c10h12n5o13p3 + coenzyme a + octadecanoate (n-c18:0) ⇌ amp c10h12n5o7p + diphosphate + stearoyl-coa (n-c18:0coa) in the endoplasmic reticulum. Long-Chain-Fatty-Acid Coenzyme A Ligase, encoded by 100760496 or 100754767 or 100752583 or 100773126 or 100754190 or 100751492 or 100762894 or 100773264.
- atp c10h12n5o13p3 + coenzyme a + elaidic acid ⇌ 9e-octadecenoic acid + amp c10h12n5o7p + diphosphate in the endoplasmic reticulum. Long-Chain-Fatty-Acid Coenzyme A Ligase, encoded by 100760496 or 100754767 or 100752583 or 100773126 or 100754190 or 100751492 or 100762894 or 100773264.
- 13z-octadecenoic acid + atp c10h12n5o13p3 + coenzyme a ⇌ 13z-octadecenoyl coenzyme a + amp c10h12n5o7p + diphosphate in the endoplasmic reticulum. Long-Chain-Fatty-Acid Coenzyme A Ligase, encoded by 100760496 or 100754767 or 100752583 or 100773126 or 100754190 or 100751492 or 100762894 or 100773264.
- atp c10h12n5o13p3 + coenzyme a + vaccenic acid ⇌ amp c10h12n5o7p + diphosphate + cis-vaccenoyl CoA in the endoplasmic reticulum. Long-Chain-Fatty-Acid Coenzyme A Ligase, encoded by 100760496 or 100754767 or 100752583 or 100773126 or 100754190 or 100751492 or 100762894 or 100773264.
- atp c10h12n5o13p3 + coenzyme a + linoelaidic acid (all trans c18:2) ⇌ amp c10h12n5o7p + 6Z,9Z-octadecadienoyl-CoA + diphosphate in the endoplasmic reticulum. Long-Chain-Fatty-Acid Coenzyme A Ligase, encoded by 100760496 or 100754767 or 100752583 or 100773126 or 100754190 or 100751492 or 100762894 or 100773264.
- nonadecanoic acid + atp c10h12n5o13p3 + coenzyme a ⇌ nonadecanoyl coenzyme a + amp c10h12n5o7p + diphosphate in the endoplasmic reticulum. Long-Chain-Fatty-Acid Coenzyme A Ligase, encoded by 100760496 or 100754767 or 100752583 or 100773126 or 100754190 or 100751492 or 100762894 or 100773264.
- arachidic acid + atp c10h12n5o13p3 + coenzyme a ⇌ amp c10h12n5o7p + arachidyl coenzyme a + diphosphate in the endoplasmic reticulum. Long-Chain-Fatty-Acid Coenzyme A Ligase, encoded by 100760496 or 100754767 or 100752583 or 100773126 or 100754190 or 100751492 or 100762894 or 100773264.
- 11-cis-eicosenoate + atp c10h12n5o13p3 + coenzyme a ⇌ 11-cis-eicosenoyl-coa + amp c10h12n5o7p + diphosphate in the endoplasmic reticulum. Long-Chain-Fatty-Acid Coenzyme A Ligase, encoded by 100760496 or 100754767 or 100752583 or 100773126 or 100754190 or 100751492 or 100762894 or 100773264.
- 11-cis-eicosenoyl-coa + proton + malonyl-coa → 3-oxo-13cis-docosenoyl-coa + co2 + coenzyme a in the endoplasmic reticulum. RE3225, encoded by 100767465 or 100764278 or 100774317 or 100774858 or 100753555 or 100763438 or 100754940.
- 3-oxo-13cis-docosenoyl-coa + proton + nicotinamide adenine dinucleotide phosphate - reduced ⇌ 3(s)-hydroxy-13cis-docosenoyl-coa + nicotinamide adenine dinucleotide phosphate in the endoplasmic reticulum. RE3230, no gene assigned.
- 3(s)-hydroxy-13cis-docosenoyl-coa ⇌ h2o + trans,cis-2,13-docosadienoyl-coa in the endoplasmic reticulum. Hydroxy-Acyl-CoA Dehydrogenase (n-C22:1CoA), encoded by 100754698.
- trans,cis-2,13-docosadienoyl-coa + proton + nicotinamide adenine dinucleotide phosphate - reduced ⇌ Docosenoyl-CoA + nicotinamide adenine dinucleotide phosphate in the endoplasmic reticulum. RE3232, encoded by 100761652.
- atp c10h12n5o13p3 + coenzyme a + 13-docosenoate ⇌ Docosenoyl-CoA + amp c10h12n5o7p + diphosphate in the endoplasmic reticulum. Long-Chain-Fatty-Acid Coenzyme A Ligase, encoded by 100760496 or 100754767 or 100752583 or 100773126 or 100754190 or 100751492 or 100762894 or 100773264.
- Docosenoyl-CoA + proton + malonyl-coa → 3-oxo-cis-15-tetracosaenoyl-coa + co2 + coenzyme a in the endoplasmic reticulum. RE3226, encoded by 100767465 or 100764278 or 100774317 or 100774858 or 100753555 or 100763438 or 100754940.
- 3-oxo-cis-15-tetracosaenoyl-coa + proton + nicotinamide adenine dinucleotide phosphate - reduced ⇌ 3(s)-hydroxy-cis-15-tetracosaenoyl-coa + nicotinamide adenine dinucleotide phosphate in the endoplasmic reticulum. RE3234, no gene assigned.
- 3(s)-hydroxy-cis-15-tetracosaenoyl-coa ⇌ trans,cis-2,15-tetracosadienoyl-coa + h2o in the endoplasmic reticulum. RE3235, encoded by 100754698.
- trans,cis-2,15-tetracosadienoyl-coa + proton + nicotinamide adenine dinucleotide phosphate - reduced ⇌ nicotinamide adenine dinucleotide phosphate + nervonyl coenzyme a in the endoplasmic reticulum. RE3236, encoded by 100761652.
- atp c10h12n5o13p3 + coenzyme a + nervonic acid ⇌ amp c10h12n5o7p + nervonyl coenzyme a + diphosphate in the endoplasmic reticulum. Long-Chain-Fatty-Acid Coenzyme A Ligase, encoded by 100760496 or 100754767 or 100752583 or 100773126 or 100754190 or 100751492 or 100762894 or 100773264.
- trans,cis-2,11-eicosadienoyl-coa + proton + nicotinamide adenine dinucleotide phosphate - reduced ⇌ 11-cis-eicosenoyl-coa + nicotinamide adenine dinucleotide phosphate in the endoplasmic reticulum. RE3229, encoded by 100761652.
- 13z-eicosenoic acid + atp c10h12n5o13p3 + coenzyme a ⇌ 13z-eicosenoyl coenzyme a + amp c10h12n5o7p + diphosphate in the endoplasmic reticulum. Long-Chain-Fatty-Acid Coenzyme A Ligase, encoded by 100760496 or 100754767 or 100752583 or 100773126 or 100754190 or 100751492 or 100762894 or 100773264.
- 9z-eicosenoic acid + atp c10h12n5o13p3 + coenzyme a ⇌ 9z-eicosenoyl coenzyme a + amp c10h12n5o7p + diphosphate in the endoplasmic reticulum. Long-Chain-Fatty-Acid Coenzyme A Ligase, encoded by 100760496 or 100754767 or 100752583 or 100773126 or 100754190 or 100751492 or 100762894 or 100773264.
- 8z,11z-eicosadienoic acid + atp c10h12n5o13p3 + coenzyme a ⇌ 8z,11z-eicosadienoyl coenzyme a + amp c10h12n5o7p + diphosphate in the endoplasmic reticulum. Long-Chain-Fatty-Acid Coenzyme A Ligase, encoded by 100760496 or 100754767 or 100752583 or 100773126 or 100754190 or 100751492 or 100762894 or 100773264.
- 5z,8z,11z-eicosatrienoic acid + atp c10h12n5o13p3 + coenzyme a ⇌ 5z,8z,11z-eicosatrienoyl coenzyme a + amp c10h12n5o7p + proton + diphosphate in the endoplasmic reticulum. Long-Chain-Fatty-Acid Coenzyme A Ligase, encoded by 100760496 or 100754767 or 100752583 or 100773126 or 100754190 or 100751492 or 100762894 or 100773264.
- heneicosanoic acid + atp c10h12n5o13p3 + coenzyme a ⇌ heneicosanoyl coenzyme a + amp c10h12n5o7p + diphosphate in the endoplasmic reticulum. Long-Chain-Fatty-Acid Coenzyme A Ligase, encoded by 100760496 or 100754767 or 100752583 or 100773126 or 100754190 or 100751492 or 100762894 or 100773264.
- atp c10h12n5o13p3 + coenzyme a + docosanoic acid ⇌ amp c10h12n5o7p + docosanoyl coenzyme a + diphosphate in the endoplasmic reticulum. Long-Chain-Fatty-Acid Coenzyme A Ligase, encoded by 100760496 or 100754767 or 100752583 or 100773126 or 100754190 or 100751492 or 100762894 or 100773264.
- 11z-docosenoic acid + atp c10h12n5o13p3 + coenzyme a ⇌ 11z-docosenoyl coenzyme a + amp c10h12n5o7p + diphosphate in the endoplasmic reticulum. Long-Chain-Fatty-Acid Coenzyme A Ligase, encoded by 100760496 or 100754767 or 100752583 or 100773126 or 100754190 or 100751492 or 100762894 or 100773264.
- tricosanoic acid + atp c10h12n5o13p3 + coenzyme a ⇌ tricosanoyl coenzyme a + amp c10h12n5o7p + diphosphate in the endoplasmic reticulum. Long-Chain-Fatty-Acid Coenzyme A Ligase, encoded by 100760496 or 100754767 or 100752583 or 100773126 or 100754190 or 100751492 or 100762894 or 100773264.
- atp c10h12n5o13p3 + coenzyme a + lignocerate ⇌ amp c10h12n5o7p + diphosphate + Lignoceroyl coenzyme A in the endoplasmic reticulum. Long-Chain-Fatty-Acid Coenzyme A Ligase, encoded by 100760496 or 100754767 or 100752583 or 100773126 or 100754190 or 100751492 or 100762894 or 100773264.
- atp c10h12n5o13p3 + coenzyme a + Hexacosanoic acid ⇌ amp c10h12n5o7p + hexacosanoyl coa n c260coa c47h82n7o17p3s + diphosphate in the endoplasmic reticulum. Long-Chain-Fatty-Acid Coenzyme A Ligase, encoded by 100760496 or 100754767 or 100752583 or 100773126 or 100754190 or 100751492 or 100762894 or 100773264.
- 17z-hexacosenoic acid + atp c10h12n5o13p3 + coenzyme a ⇌ 17z-hexacosenoyl coenzyme a + amp c10h12n5o7p + diphosphate in the endoplasmic reticulum. Long-Chain-Fatty-Acid Coenzyme A Ligase, encoded by 100760496 or 100754767 or 100752583 or 100773126 or 100754190 or 100751492 or 100762894 or 100773264.
- atp c10h12n5o13p3 + coenzyme a + stearidonic acid c18:4, n-3 ⇌ amp c10h12n5o7p + diphosphate + stearidonyl coenzyme a in the endoplasmic reticulum. Long-Chain-Fatty-Acid Coenzyme A Ligase, encoded by 100760496 or 100754767 or 100752583 or 100773126 or 100754190 or 100751492 or 100762894 or 100773264.
- atp c10h12n5o13p3 + coenzyme a + omega-3-arachidonic acid ⇌ amp c10h12n5o7p + eicosatetranoyl coenzyme a + diphosphate in the endoplasmic reticulum. Long-Chain-Fatty-Acid Coenzyme A Ligase, encoded by 100760496 or 100754767 or 100752583 or 100773126 or 100754190 or 100751492 or 100762894 or 100773264.
- atp c10h12n5o13p3 + docosapentaenoic acid + coenzyme a ⇌ amp c10h12n5o7p + clupanodonyl coa + diphosphate in the endoplasmic reticulum. Long-Chain-Fatty-Acid Coenzyme A Ligase, encoded by 100760496 or 100754767 or 100752583 or 100773126 or 100754190 or 100751492 or 100762894 or 100773264.
- atp c10h12n5o13p3 + coenzyme a + 9z,12z,15z,18z,21z-tetracosapentaenoic acid ⇌ amp c10h12n5o7p + diphosphate + tetracosapentaenoyl coenzyme a, n-3 in the endoplasmic reticulum. Long-Chain-Fatty-Acid Coenzyme A Ligase, encoded by 100760496 or 100754767 or 100752583 or 100773126 or 100754190 or 100751492 or 100762894 or 100773264.
- atp c10h12n5o13p3 + coenzyme a + cervonic acid, c22:6 n-3 ⇌ amp c10h12n5o7p + cervonyl coenzyme a + diphosphate in the endoplasmic reticulum. Long-Chain-Fatty-Acid Coenzyme A Ligase, encoded by 100760496 or 100754767 or 100752583 or 100773126 or 100754190 or 100751492 or 100762894 or 100773264.
- 11z,14z,17z-eicosatrienoic acid + atp c10h12n5o13p3 + coenzyme a ⇌ 11z,14z,17z-eicosatrienoyl coenzyme a + amp c10h12n5o7p + diphosphate in the endoplasmic reticulum. Long-Chain-Fatty-Acid Coenzyme A Ligase, encoded by 100760496 or 100754767 or 100752583 or 100773126 or 100754190 or 100751492 or 100762894 or 100773264.
- 13z,16z,19z-docosatrienoic acid + atp c10h12n5o13p3 + coenzyme a ⇌ 13z,16z,19z-docosatrienoyl coenzyme a + amp c10h12n5o7p + diphosphate in the endoplasmic reticulum. Long-Chain-Fatty-Acid Coenzyme A Ligase, encoded by 100760496 or 100754767 or 100752583 or 100773126 or 100754190 or 100751492 or 100762894 or 100773264.
- atp c10h12n5o13p3 + coenzyme a + dihomo-gamma-linolenic acid (n-6) ⇌ amp c10h12n5o7p + dihomo-gamma-linolenyl coenzyme a + diphosphate in the endoplasmic reticulum. Long-Chain-Fatty-Acid Coenzyme A Ligase, encoded by 100760496 or 100754767 or 100752583 or 100773126 or 100754190 or 100751492 or 100762894 or 100773264.
- adrenic acid + atp c10h12n5o13p3 + coenzyme a ⇌ adrenyl coenzyme a + amp c10h12n5o7p + diphosphate in the endoplasmic reticulum. Long-Chain-Fatty-Acid Coenzyme A Ligase, encoded by 100760496 or 100754767 or 100752583 or 100773126 or 100754190 or 100751492 or 100762894 or 100773264.
- atp c10h12n5o13p3 + coenzyme a + 9z,12z,15z,18z-tetracosatetraenoic acid ⇌ amp c10h12n5o7p + diphosphate + tetracosatetraenoyl coenzyme a in the endoplasmic reticulum. Long-Chain-Fatty-Acid Coenzyme A Ligase, encoded by 100760496 or 100754767 or 100752583 or 100773126 or 100754190 or 100751492 or 100762894 or 100773264.
- atp c10h12n5o13p3 + coenzyme a + (4z,7z,10z,13z,16z)-docosa-4,7,10,13,16-pentaenoic acid ⇌ amp c10h12n5o7p + docosa-4,7,10,13,16-pentaenoyl coenzyme a + diphosphate in the endoplasmic reticulum. Long-Chain-Fatty-Acid Coenzyme A Ligase, encoded by 100760496 or 100754767 or 100752583 or 100773126 or 100754190 or 100751492 or 100762894 or 100773264.
- 11z,14z-eicosadienoic acid + atp c10h12n5o13p3 + coenzyme a ⇌ (11z,14z)-icosadienoyl coenzyme a + amp c10h12n5o7p + diphosphate in the endoplasmic reticulum. Long-Chain-Fatty-Acid Coenzyme A Ligase, encoded by 100760496 or 100754767 or 100752583 or 100773126 or 100754190 or 100751492 or 100762894 or 100773264.
- 13z,16z-docosadienoic acid + atp c10h12n5o13p3 + coenzyme a ⇌ 13z,16z-docosadienoyl coenzyme a + amp c10h12n5o7p + diphosphate in the endoplasmic reticulum. Long-Chain-Fatty-Acid Coenzyme A Ligase, encoded by 100760496 or 100754767 or 100752583 or 100773126 or 100754190 or 100751492 or 100762894 or 100773264.
- 2-trans-cis,cis,cis,cis-4,8,11,14-eicosapentaenoyl coenzyme a + proton + nicotinamide adenine dinucleotide phosphate - reduced → trans-3-cis-8,11,14-eicosatetraenoyl coenzyme a + nicotinamide adenine dinucleotide phosphate in the mitochondrion. 2, 4-Dienoyl Coenzyme A Reductase (NADPH), encoded by 100753128 or 100759323.
- trans-3-cis-8,11,14-eicosatetraenoyl coenzyme a → (2E,8Z,11Z,14Z)-icosatetraenoyl-CoA(4-) in the mitochondrion. Dodecenoyl Coenzyme A Isomerase, encoded by 100768055 or 100774222 or 100763456.
- (2E,8Z,11Z,14Z)-icosatetraenoyl-CoA(4-) + h2o ⇌ 3(s)-hydroxy-dihomo-gama-linolenoyl coenzyme a in the mitochondrion. 3-hydroxyacyl-CoA dehydratase (n-6,C20:3), encoded by 100757947.
- 3(s)-hydroxy-dihomo-gama-linolenoyl coenzyme a + nicotinamide adenine dinucleotide → 3-oxo-dihomo-gama-linolenoyl-coa + proton + nicotinamide adenine dinucleotide - reduced in the mitochondrion. 3-hydroxyacyl-CoA dehydrogenase (n-6,C20:3), encoded by 100757947.
- 3-oxo-dihomo-gama-linolenoyl-coa + coenzyme a → acetyl-coa + gamma-linolenoyl-coa in the mitochondrion. acetyl-CoA C-acyltransferase (n-6,C20:3), encoded by 100765829 or 100758239.
- 4z,7z,10z-hexadecatrienoyl coenzyme a + acetyl-coa ⇌ 3-oxo-(6Z,9Z,12Z,15Z)-ocatadecatetraenoyl-CoA + coenzyme a in the mitochondrion. Acetyl Coenzyme A C-Acyltransferase, encoded by 100765829.
- flavin adenine dinucleotide oxidized + gamma-linolenoyl-coa → 2e,6z,9z,12z-octadecatetraenoyl coenzyme a + flavin adenine dinucleotide reduced in the mitochondrion. Medium-Chain Acyl Coenzyme A Dehydrogenase, encoded by 100767527 or 100759026 or 100763159 or 100770943.
- 2e,6z,9z,12z-octadecatetraenoyl coenzyme a + h2o → (S)-3-hydroxy-(6Z,9Z,12Z,15Z)-ocatadecatetraenoyl-CoA in the mitochondrion. Enoyl Coenzyme A Hydratase, encoded by 100757947 or 100754654.
- (S)-3-hydroxy-(6Z,9Z,12Z,15Z)-ocatadecatetraenoyl-CoA + nicotinamide adenine dinucleotide → 3-oxo-(6Z,9Z,12Z,15Z)-ocatadecatetraenoyl-CoA + proton + nicotinamide adenine dinucleotide - reduced in the mitochondrion. 3-hydroxyacyl-CoA dehydrogenase (n-6,C18:3), encoded by 100757947.
- dihomo-gamma-linolenyl coenzyme a + flavin adenine dinucleotide oxidized → (2E,8Z,11Z,14Z)-icosatetraenoyl-CoA(4-) + flavin adenine dinucleotide reduced in the mitochondrion. acyl-CoA dehydrogenase (n-6,C20:3), encoded by 100759026 or 100767527 or 100770943.
- 4z,7z,10z-hexadecatrienoyl coenzyme a + o2 → (2E,4Z,7Z,10Z)-hexadecatetraenoyl-CoA + hydrogen peroxide in the mitochondrion. Medium-Chain Acyl Coenzyme A Dehydrogenase, encoded by 100767527 or 100759026 or 100763159 or 100770943.
- (2E,4Z,7Z,10Z)-hexadecatetraenoyl-CoA + proton + nicotinamide adenine dinucleotide phosphate - reduced ⇌ 3z,7z,10z-hexadecatrienoyl coenzyme a + nicotinamide adenine dinucleotide phosphate in the mitochondrion. 2, 4-Dienoyl Coenzyme A Reductase (NADPH), encoded by 100753128 or 100759323.
- h2o + stearoyl-coa (n-c18:0coa) → coenzyme a + proton + octadecanoate (n-c18:0) in the mitochondrion. mitochondrial acyl-CoA thioesterase (C18:0) (EC 3.1.2.2), encoded by 100755154 or 100752768 or 100761882 or 100758652.
- arachidyl coenzyme a + proton + malonyl coa c24h33n7o19p3s → 3-oxodocosanoyl-coa(4-) + co2 + coenzyme a in the extracellular space. RE0569, encoded by 100771343.
- arachidyl coenzyme a + h2o ⇌ arachidate + coenzyme a + proton in the mitochondrion. RE0577, encoded by 100772859 or 100755154.
- arachidyl coenzyme a + h2o → arachidate + coenzyme a + proton in the peroxisome. peroxisomal acyl-CoA thioesterase (C20:0), encoded by 100761464 or 100772859 or 100773723 or 100753522 or 100750408 or 100773433.
- docosanoyl coenzyme a + h2o ⇌ coenzyme a + behenate, docosanoate + proton in the mitochondrion. RE0578, encoded by 100772859 or 100755154.
- docosanoyl coenzyme a + h2o → coenzyme a + behenate, docosanoate + proton in the peroxisome. peroxisomal acyl-CoA thioesterase (C22:0), encoded by 100761464 or 100772859 or 100773723 or 100753522 or 100773433 or 100756252.
- h2o + Lignoceroyl coenzyme A ⇌ coenzyme a + proton + lignocerate; tetracosanoic acid in the mitochondrion. RE0579, encoded by 100772859 or 100755154.
- h2o + Lignoceroyl coenzyme A → coenzyme a + proton + lignocerate; tetracosanoic acid in the peroxisome. peroxisomal acyl-CoA thioesterase (C24:0), encoded by 100761464 or 100772859 or 100773723 or 100753522 or 100773433 or 100756252.
- proton + malonyl-coa + palmitoyl-coa (n-c16:0coa) → 3-oxooctadecanoyl-coa(4-) + co2 + coenzyme a in the endoplasmic reticulum. fatty-acyl-CoA elongase (n-C18:0CoA) (EC 2.3.1.199), encoded by 100767465 or 100754940 or 100774317 or 100774858.
- 3-oxooctadecanoyl-coa(4-) + proton + nicotinamide adenine dinucleotide phosphate - reduced ⇌ 3-hydroxyoctadecanoyl-coa(4-) + nicotinamide adenine dinucleotide phosphate in the endoplasmic reticulum. Hydroxysteroid 17-Beta Dehydrogenase 2 (n-C18:0CoA) (EC 1.1.1.211, 1.1.1.330), encoded by 100751897 or 100751291.
- proton + hexadec-2-enoyl-CoA + malonyl coa c24h33n7o19p3s → 3-oxo-(9Z)-octadecenoyl-CoA + co2 + coenzyme a in the cytosol. RE3241, encoded by 100774858 or 100763438 or 100753555 or 100764278.
- 3-oxo-(9Z)-octadecenoyl-CoA + proton + nicotinamide adenine dinucleotide phosphate - reduced ⇌ (S)-3-hyroxy-(9Z)-octadecenoyl-CoA + nicotinamide adenine dinucleotide phosphate in the cytosol. RE3242, no gene assigned.
- (S)-3-hyroxy-(9Z)-octadecenoyl-CoA ⇌ (2E,9Z)-octadecadienoyl-CoA(4-) + h2o in the cytosol. RE3243, no gene assigned.
- proton + hexadec-2-enoyl-CoA + malonyl-coa → 3-oxo-(9Z)-octadecenoyl-CoA + co2 + coenzyme a in the endoplasmic reticulum. fatty-acyl-CoA elongase (n-C18:1CoA), encoded by 100763438 or 100753555.
- 3-oxo-(9Z)-octadecenoyl-CoA + proton + nicotinamide adenine dinucleotide phosphate - reduced ⇌ (S)-3-hyroxy-(9Z)-octadecenoyl-CoA + nicotinamide adenine dinucleotide phosphate in the endoplasmic reticulum. Hydroxysteroid 17-Beta Dehydrogenase 2 (n-C18:1CoA), no gene assigned.
- (S)-3-hyroxy-(9Z)-octadecenoyl-CoA ⇌ h2o + (2E,9Z)-octadecadienoyl-CoA(4-) in the endoplasmic reticulum. Hydroxy-Acyl-CoA Dehydrogenase (n-C18:1CoA), encoded by 100754698.
- (2E,9Z)-octadecadienoyl-CoA(4-) + proton + nicotinamide adenine dinucleotide phosphate - reduced ⇌ nicotinamide adenine dinucleotide phosphate + octadecenoyl-coa (n-c18:1coa) in the endoplasmic reticulum. RE3244, encoded by 100761652.
- proton + malonyl-coa + octadecenoyl-coa (n-c18:1coa) → (11Z)-3-oxoicosa-11-enoyl-CoA + co2 + coenzyme a in the endoplasmic reticulum. RE3224, encoded by 100763438 or 100753555.
- (11Z)-3-oxoicosa-11-enoyl-CoA + proton + nicotinamide adenine dinucleotide phosphate - reduced ⇌ 3(s)-hydroxy-11-cis-eicosenoyl-coa + nicotinamide adenine dinucleotide phosphate in the endoplasmic reticulum. Hydroxysteroid 17-Beta Dehydrogenase 2 (n-C20:1CoA), no gene assigned.
- 3(s)-hydroxy-11-cis-eicosenoyl-coa ⇌ h2o + trans,cis-2,11-eicosadienoyl-coa in the endoplasmic reticulum. Hydroxy-Acyl-CoA Dehydrogenase (n-C20:1CoA), encoded by 100754698.

Subsystem: Fatty acid synthesis